SRR9219941.asm1 (Gibbons-Lab/2021_microbiome_course_data): Murein Biosynthesis
Organism: an organism or community that the file does not name
16 reactions and 20 genes.
The model file names no subsystems; reactions are grouped by the subsystem or pathway that their identifiers have in BiGG, VMH, KEGG or MetaCyc, so a group may be only a fragment of its pathway.

1. N-Acetylneuraminate pyruvate-lyase, EC 2.5.1.56
   N-Acetyl-D-mannosamine + H2O + Phosphoenolpyruvate <=> N-Acetylneuraminate + Phosphate  (cytosol)
   Genes: k141_184_13
   Rhea 19273, 19274; KEGG R01804; MetaNetX MNXR95297

2. Murein polymerizing transglycosylase
   2 Undecaprenyl-diphospho-N-acetylmuramoyl-(N-acetylglucosamine)-L-ala-D-glu-meso-2,6-diaminopimeloyl-D-ala-D-ala [cytosol] => 2 H+ [cytosol] + Two linked disacharide pentapeptide murein units (uncrosslinked, middle of chain) [periplasm] + 2 Undecaprenyl diphosphate [cytosol]
   Genes: k141_172_149 or k141_172_212 or k141_244_31 or k141_33_32 or (k141_172_212 and k141_62_71) or (k141_244_31 and k141_62_71) or (k141_33_32 and k141_62_71) or (k141_105_136 and k141_172_154 and k141_62_71) or (k141_172_154 and k141_172_212 and k141_62_71) or (k141_172_154 and k141_244_31 and k141_62_71) or (k141_172_154 and k141_33_32 and k141_62_71)
   MetaNetX MNXR143249

3. Murein crosslinking transpeptidase 1A:(A2pm->D-ala) (periplasm)
   Two linked disacharide pentapeptide murein units (uncrosslinked, middle of chain) => D-Alanine + Two disacharide linked murein units, pentapeptide crosslinked tetrapeptide (A2pm->D-ala) (middle of chain)  (periplasm)
   Genes: k141_172_149 or k141_172_212 or k141_33_32 or k141_45_55 or (k141_172_149 and k141_172_212 and k141_45_55) or (k141_172_149 and k141_33_32 and k141_45_55)
   MetaNetX MNXR101426

4. Murein D,D-carboxypeptidase (murein5px4p) (periplasm), EC 3.4.16.4
   H2O + Two disacharide linked murein units, pentapeptide crosslinked tetrapeptide (A2pm->D-ala) (middle of chain) => D-Alanine + Two disacharide linked murein units, tetrapeptide corsslinked tetrapeptide (A2pm->D-ala) (middle of chain)  (periplasm)
   Genes: k141_105_110 or k141_146_22 or k141_174_21 or k141_39_13 or k141_45_52 or k141_89_120
   MetaNetX MNXR143206

5. Murein L,D-carboxypeptidase (murein5px4p) (periplasm), EC 3.4.17.13
   H2O + Two disacharide linked murein units, pentapeptide crosslinked tetrapeptide (A2pm->D-ala) (middle of chain) => D-Alanyl-D-alanine + Two disacharide linked murein units, tripeptide crosslinked tetrapeptide (A2pm->D-ala) (middle of chain)  (periplasm)
   Genes: k141_146_42 or k141_202_120 or k141_58_108 or k141_62_28 or k141_75_5
   MetaNetX MNXR143237

6. Murein crosslinking transpeptidase 1B:(A2pm->A2pm) (periplasm)
   Two linked disacharide pentapeptide murein units (uncrosslinked, middle of chain) => D-Alanyl-D-alanine + Two disacharide linked murein units, pentapeptide corsslinked tripeptide (A2pm->A2pm) (middle of chain)  (periplasm)
   Genes: k141_172_212 or k141_202_120 or k141_33_32 or k141_45_55 or k141_58_108
   MetaNetX MNXR143204

7. Murein L,D-carboxypeptidase (murein5px3p) (periplasm), EC 3.4.17.13
   H2O + Two disacharide linked murein units, pentapeptide corsslinked tripeptide (A2pm->A2pm) (middle of chain) => D-Alanyl-D-alanine + Two disacharide linked murein units, tripeptide crosslinked tripeptide (A2pm->A2pm) (middle of chain)  (periplasm)
   Genes: k141_146_42 or k141_202_120 or k141_58_108 or k141_62_28 or k141_75_5
   MetaNetX MNXR143241

8. Murein D,D-carboxypeptidase (murein5p5p) (periplasm), EC 3.4.16.4
   H2O + Two linked disacharide pentapeptide murein units (uncrosslinked, middle of chain) => D-Alanine + Two linked disacharide pentapeptide and tetrapeptide murein units (uncrosslinked, middle of chain)  (periplasm)
   Genes: k141_105_110 or k141_146_22 or k141_174_21 or k141_39_13 or k141_45_52 or k141_89_120
   MetaNetX MNXR101431

9. Murein D,D-carboxypeptidase (murein5p4p) (periplasm), EC 3.4.16.4
   H2O + Two linked disacharide pentapeptide and tetrapeptide murein units (uncrosslinked, middle of chain) => D-Alanine + Two linked disacharide tetrapeptide murein units (uncrosslinked, middle of chain)  (periplasm)
   Genes: k141_105_110 or k141_146_22 or k141_174_21 or k141_39_13 or k141_45_52 or k141_89_120
   MetaNetX MNXR143208

10. Murein L,D-carboxypeptidase (murein4p4p) (periplasm), EC 3.4.17.13
   H2O + Two linked disacharide tetrapeptide murein units (uncrosslinked, middle of chain) => D-Alanine + Two linked disacharide tetrapeptide and tripeptide murein units (uncrosslinked, middle of chain)  (periplasm)
   Genes: k141_146_42 or k141_202_120 or k141_58_108 or k141_62_28 or k141_75_5
   MetaNetX MNXR143238

11. Murein L,D-carboxypeptidase (murein4p3p) (periplasm), EC 3.4.17.13
   H2O + Two linked disacharide tetrapeptide and tripeptide murein units (uncrosslinked, middle of chain) => D-Alanine + Two linked disacharide tripeptide murein units (uncrosslinked, middle of chain)  (periplasm)
   Genes: k141_146_42 or k141_202_120 or k141_58_108 or k141_62_28 or k141_75_5
   MetaNetX MNXR143240

12. Murein L,D-carboxypeptidase (murein5p5p) (periplasm), EC 3.4.17.13
   H2O + Two linked disacharide pentapeptide murein units (uncrosslinked, middle of chain) => D-Alanyl-D-alanine + Two linked disacharide pentapeptide and tripeptide murein units (uncrosslinked, middle of chain)  (periplasm)
   Genes: k141_146_42 or k141_202_120 or k141_58_108 or k141_62_28 or k141_75_5
   MetaNetX MNXR143239

13. Murein D,D-carboxypeptidase (murein5p3p) (periplasm), EC 3.4.16.4
   H2O + Two linked disacharide pentapeptide and tripeptide murein units (uncrosslinked, middle of chain) => D-Alanine + Two linked disacharide tetrapeptide and tripeptide murein units (uncrosslinked, middle of chain)  (periplasm)
   Genes: k141_105_110 or k141_146_22 or k141_174_21 or k141_39_13 or k141_45_52 or k141_89_120
   MetaNetX MNXR143209

14. Murein polymerizing transglycosylase 2 (three linked units)
   Two linked disacharide pentapeptide murein units (uncrosslinked, middle of chain) [periplasm] + Undecaprenyl-diphospho-N-acetylmuramoyl-(N-acetylglucosamine)-L-ala-D-glu-meso-2,6-diaminopimeloyl-D-ala-D-ala [cytosol] => H+ [cytosol] + Three linked disacharide pentapeptide murein units (uncrosslinked, middle of chain) [periplasm] + Undecaprenyl diphosphate [cytosol]
   Genes: k141_172_212 or k141_244_31 or k141_33_32 or (k141_172_212 and k141_62_71) or (k141_244_31 and k141_62_71) or (k141_33_32 and k141_62_71) or (k141_105_136 and k141_172_154 and k141_62_71) or (k141_172_154 and k141_172_212 and k141_62_71) or (k141_172_154 and k141_244_31 and k141_62_71) or (k141_172_154 and k141_33_32 and k141_62_71)
   MetaNetX MNXR143250

15. Murein crosslinking transpeptidase 1A:(A2pm->D-ala) (periplasm)
   Three linked disacharide pentapeptide murein units (uncrosslinked, middle of chain) => 2 D-Alanine + Three disacharide linked murein units (pentapeptide crosslinked tetrapeptide (A2pm->D-ala) tetrapeptide corsslinked tetrapeptide (A2pm->D-ala)) (middle of chain)  (periplasm)
   Genes: k141_172_149 or k141_172_212 or k141_33_32 or k141_45_55 or (k141_172_149 and k141_172_212 and k141_45_55) or (k141_172_149 and k141_33_32 and k141_45_55)
   MetaNetX MNXR143205

16. Murein D,D-carboxypeptidase (murein5px4px4p) (periplasm), EC 3.4.16.4
   H2O + Three disacharide linked murein units (pentapeptide crosslinked tetrapeptide (A2pm->D-ala) tetrapeptide corsslinked tetrapeptide (A2pm->D-ala)) (middle of chain) => D-Alanine + Three disacharide linked murein units (tetrapeptide crosslinked tetrapeptide (A2pm->D-ala) & tetrapeptide corsslinked tetrapeptide (A2pm->D-ala)) (middle of chain)  (periplasm)
   Genes: k141_105_110 or k141_146_22 or k141_174_21 or k141_39_13 or k141_45_52 or k141_89_120
   MetaNetX MNXR143207

Genes: k141_184_13, k141_172_149, k141_172_212, k141_33_32, k141_45_55, k141_202_120, k141_58_108, k141_105_110, k141_146_22, k141_174_21, k141_39_13, k141_45_52, k141_89_120, k141_146_42, k141_62_28, k141_75_5, k141_244_31, k141_62_71, k141_105_136, k141_172_154